iCN1361 (SBRCNottingham/CnecatorGSM): Pyruvate metabolism
Organism: Cupriavidus necator H16
22 reactions and 59 genes.
The model file names no subsystems; reactions are grouped by the subsystem or pathway that their identifiers have in BiGG, VMH, KEGG or MetaCyc, so a group may be only a fragment of its pathway.

1. ALANINE-AMINOTRANSFERASE-RXN (R_ALANINE_AMINOTRANSFERASE_RXN), EC 2.6.1.2
   2-oxoglutarate + L-alanine <=> L-glutamate + pyruvate  (cytosol)
   Genes: h16_A2267

2. DLACTDEHYDROGNAD-RXN (R_DLACTDEHYDROGNAD_RXN), EC 1.1.1.28
   (R)-lactate + NAD+ <=> NADH + H+ + pyruvate  (cytosol)
   Genes: ldhA2 and ldhA1

3. 2-ISOPROPYLMALATESYN-RXN (R_2_ISOPROPYLMALATESYN_RXN), EC 2.3.3.13
   3-methyl-2-oxobutanoate + acetyl-CoA + H2O <=> (2S)-2-isopropylmalate + coenzyme A + H+  (cytosol)
   Genes: leuA1 or leuA2

4. ACETALD-DEHYDROG-RXN (R_ACETALD_DEHYDROG_RXN), EC 1.2.1.10
   acetaldehyde + coenzyme A + NAD+ <=> acetyl-CoA + NADH + H+  (cytosol)
   Genes: h16_B1835 or h16_B1917 or h16_A3345 or mhpF or h16_B0596 or h16_A1806 or h16_A2747

5. ACETYL-COA-CARBOXYLTRANSFER-RXN (R_ACETYL_COA_CARBOXYLTRANSFER_RXN), EC 6.4.1.2
   acetyl-CoA + ATP + hydrogencarbonate => ADP + malonyl-CoA + H+ + phosphate  (cytosol)
   Genes: accA1 and accD and accB and accC2

6. ALCOHOL-DEHYDROG-RXN (R_ALCOHOL_DEHYDROG_RXN), EC 1.1.1.1
   ethanol + NAD+ <=> acetaldehyde + NADH + H+  (cytosol)
   Genes: (G_PHG229 and G_PHG230) or h16_A0861 or h16_A1591 or h16_B0517 or adhP or h16_B1699 or h16_B1745 or h16_B2470 or adh or h16_A3330 or rplK

7. RXN0-3962 (R_RXN0_3962), EC 1.2.1.4
   acetaldehyde + NADP+ + H2O => acetate + NADPH + 2 H+  (cytosol)
   Genes: h16_B1879

8. ACETATE--COA-LIGASE-RXN (R_ACETATE__COA_LIGASE_RXN), EC 6.2.1.1
   acetate + ATP + coenzyme A => acetyl-CoA + AMP + diphosphate  (cytosol)
   Genes: acoE or h16_B0834 or h16_B0386 or h16_A1616 or h16_B0591 or h16_B1102 or h16_A2860

9. ACETYL-COA-HYDROLASE-RXN (R_ACETYL_COA_HYDROLASE_RXN), EC 3.1.2.1
   acetyl-CoA + H2O => acetate + coenzyme A + H+  (cytosol)
   Genes: h16_A1358 or h16_B1368

10. FHLMULTI-RXN (R_FHLMULTI_RXN)
   formate + H+ => CO2 + H2  (cytosol)
   Genes: h16_A2197 and h16_A2200 and h16_A2201

11. PEPCARBOX-RXN2 (R_PEPCARBOX_RXN2), EC 4.1.1.31
   CO2 + phosphoenolpyruvate + H2O => oxaloacetate + H+ + phosphate  (cytosol)
   Genes: ppc

12. OXALODECARB-RXN (R_OXALODECARB_RXN), EC 4.1.1.112
   oxaloacetate + H+ => CO2 + pyruvate  (cytosol)

13. L-LACTATE-DEHYDROGENASE-RXN (R_L_LACTATE_DEHYDROGENASE_RXN), EC 1.1.1.27
   (S)-lactate + NAD+ <=> NADH + H+ + pyruvate  (cytosol)
   Genes: ldh or h16_A1256

14. LACTALDDEHYDROG-RXN (R_LACTALDDEHYDROG_RXN), EC 1.2.1.22
   (S)-lactaldehyde + NAD+ + H2O <=> (S)-lactate + NADH + 2 H+  (cytosol)
   Genes: h16_A1919

15. L-LACTATE-DEHYDROGENASE-CYTOCHROME-RXN (R_L_LACTATE_DEHYDROGENASE_CYTOCHROME_RXN), EC 1.1.2.3
   (S)-lactate + 2 Oxidized_cytochromes => 2 H+ + pyruvate + 2 Reduced_cytochromes  (cytosol)
   Genes: h16_A1256 or lldA or lldD

16. PYRUVATE-CARBOXYLASE-RXN (R_PYRUVATE_CARBOXYLASE_RXN), EC 6.4.1.1
   ATP + hydrogencarbonate + pyruvate => ADP + oxaloacetate + H+ + phosphate  (cytosol)
   Genes: pyc

17. PHOSACETYLTRANS-RXN (R_PHOSACETYLTRANS_RXN), EC 2.3.1.8
   acetyl-CoA + phosphate <=> acetyl phosphate + coenzyme A  (cytosol)
   Genes: pta2 or pta1

18. ACETATEKIN-RXN (R_ACETATEKIN_RXN), EC 2.7.2.15
   acetyl phosphate + ADP => acetate + ATP  (cytosol)
   Genes: ackA2 or ackA

19. PROPIONATE-COA-TRANSFERASE-RXN (R_PROPIONATE_COA_TRANSFERASE_RXN), EC 2.8.3.1
   acetyl-CoA + propanoate => acetate + propanoyl-CoA  (cytosol)
   Genes: pct

20. GLYOXII-RXN (R_GLYOXII_RXN), EC 3.1.2.6
   S_LACTOYL_GLUTATHIONE + H2O => (R)-lactate + glutathione + H+  (cytosol)
   Genes: gloB2 or gloB1 or gloB3 or h16_A1980 or h16_A2209

21. D-LACTATE-DEHYDROGENASE-CYTOCHROME-RXN (R_D_LACTATE_DEHYDROGENASE_CYTOCHROME_RXN), EC 1.1.2.4
   (R)-lactate + 2 Oxidized_cytochromes => 2 H+ + pyruvate + 2 Reduced_cytochromes  (cytosol)
   Genes: dld

22. PEPCARBOX-RXN (R_PEPCARBOX_RXN), EC 4.1.1.31
   hydrogencarbonate + phosphoenolpyruvate => oxaloacetate + phosphate  (cytosol)
   Genes: ppc